Pentose and glucuronate interconversions in Bacillus sp. FJAT-44742
Subsystem of 2014005.0 (lanl/friendlyNets), a genome-scale metabolic model of Bacillus sp. FJAT-44742. It holds 7 reactions and 10 genes.
The model file names no subsystems; reactions are grouped by the subsystem or pathway that their identifiers have in BiGG, VMH, KEGG or MetaCyc, so a group may be only a fragment of its pathway.

1. D-xylose aldose-ketose-isomerase, EC 5.3.1.5
   Xylose <=> D-Lyxulose  (cytosol)
   Genes: WP_100398771.1

2. ATP:D-xylulose 5-phosphotransferase, EC 2.7.1.17
   D-Lyxulose + ATP => D-Xylulose5-phosphate + ADP + H+  (cytosol)
   Genes: WP_100398772.1

3. UTP:alpha-D-glucose-1-phosphate uridylyltransferase, EC 2.7.7.9
   UTP + Glucose-1-phosphate => PPi + UDP-glucose  (cytosol)
   Genes: WP_100400328.1

4. UDP-glucose:NAD+ 6-oxidoreductase, EC 1.1.1.22
   H2O + 2 NAD + UDP-glucose <=> UDPglucuronate + 2 NADH + 3 H+  (cytosol)
   Genes: WP_100400327.1 or WP_100398924.1

5. 2,5-dioxopentanoate:NADP+ 5-oxidoreductase, EC 1.2.1.26, 1.2.1.3
   H2O + NADP + 2,5-Dioxopentanoate => NADPH + 2-Oxoglutarate + 2 H+  (cytosol)
   Genes: WP_100399566.1

6. D-altronate hydro-lyase (2-dehydro-3-deoxy-D-gluconate-forming), EC 4.2.1.7
   D-Altronate => H2O + 2-keto-3-deoxygluconate  (cytosol)
   Genes: WP_100401135.1 or WP_100401134.1

7. L-Arabitol:NADP+ 1-oxidoreductase, EC 1.1.1.21
   L-Lyxitol + NADP <=> L-Arabinose + NADPH + H+  (cytosol)
   Genes: WP_100400469.1 or WP_100398983.1